One subsystem of Lactobacillus heilongjiangensis DSM 28069 (Tjmoutinho/Lactobacillus), a genome-scale metabolic model of Companilactobacillus heilongjiangensis: 16 reactions and 2 genes.
The model file names no subsystems; reactions are grouped by the subsystem or pathway that their identifiers have in BiGG, VMH, KEGG or MetaCyc, so a group may be only a fragment of its pathway.

1. cobyrinate:L-glutamine amido-ligase (ADP-forming), EC 6.3.5.11
   2 H2O + 2 ATP + 2 L-Glutamine + Cobyrinate ⇌ 2 ADP + 2 Phosphate + 2 L-Glutamate + 2 H+ + Cob(II)yrinate diamide  (cytosol)
   Genes: 1074467_._3_._peg_._1757

2. L-Glutamate:tRNA(Glu) ligase (AMP-forming), EC 6.1.1.17, 6.1.1.24
   ATP + L-Glutamate + tRNA-Glu → PPi + AMP + H+ + L-Glutamyl-tRNA-Glu  (cytosol)
   Genes: 1074467_._3_._peg_._47

3. Fe(II):oxygen oxidoreductase, EC 1.16.3.1
   2 H2O + 4 fe3 → O2 + 4 H+ + 4 Fe2+  (cytosol)

4. S-Adenosyl-L-methionine:uroporphyrin-III C-methyltransferase, EC 4.99.1.4
   Sirohydrochlorin + Fe2+ → 2 H+ + Siroheme  (cytosol)

5. ATP:cobinamide Cobeta-adenosyltransferase, EC 2.5.1.17
   ATP + H+ + Cobinamide → Triphosphate + Adenosyl cobinamide  (cytosol)

6. Adenosyl cobinamide kinase, EC 2.7.1.156
   ATP + Adenosyl cobinamide → ADP + H+ + Adenosyl cobinamide phosphate  (cytosol)

7. Adenosyl cobinamide phosphate guanyltransferase, EC 2.7.7.62
   GTP + Adenosyl cobinamide phosphate → PPi + H+ + Adenosylcobinamide-GDP  (cytosol)

8. Adenosylcobalamin 5'-phosphate synthase, EC 2.7.8.26
   alpha-Ribazole + Adenosylcobinamide-GDP → H+ + GMP + Calomide  (cytosol)

9. protoheme ferro-lyase (protoporphyrin-forming), EC 4.99.1.1
   Heme + 2 H+ → Protoporphyrin + Fe2+  (cytosol)

10. Protoporphyrinogen-IX:oxygen oxidoreductase, EC 1.3.3.4
   6 H2O + 2 Protoporphyrin → 3 O2 + 2 ProtoporphyrinogenIX  (cytosol)

11. Coproporphyrinogen:oxygen oxidoreductase(decarboxylating), EC 1.3.3.3
   2 H2O + 2 CO2 + ProtoporphyrinogenIX → O2 + 2 H+ + CoproporphyrinogenIII  (cytosol)

12. Uroporphyrinogen-III carboxy-lyase, EC 4.1.1.37
   4 CO2 + CoproporphyrinogenIII → 4 H+ + UroporphyrinogenIII  (cytosol)

13. S-Adenosyl-L-methionine:uroporphyrin-III C-methyltransferase, EC 2.1.1.107
   2 S-Adenosyl-L-methionine + UroporphyrinogenIII → 2 S-Adenosyl-homocysteine + H+ + Precorrin 2  (cytosol)

14. S-Adenosyl-L-methionine:uroporphyrin-III C-methyltransferase, EC 1.3.1.76
   NAD + Precorrin 2 → NADH + 2 H+ + Sirohydrochlorin  (cytosol)

15. Nicotinate-nucleotide:dimethylbenzimidazole phospho-D-ribosyltransferase, EC 2.4.2.21
   Nicotinate ribonucleotide + Dimethylbenzimidazole → H+ + Niacin + alpha-Ribazole 5'-phosphate  (cytosol)

16. alpha-ribazole 5-phosphate phosphatase, EC 3.1.3.73
   H2O + alpha-Ribazole 5'-phosphate → Phosphate + alpha-Ribazole  (cytosol)

Subsystem: Porphyrin and chlorophyll metabolism